One subsystem of mba_model (PhysiCelldFBA/dfba_sbml_models), a genome-scale metabolic model of an organism or community that the file does not name: 26 reactions and 126 genes.

1. acetate kinase, EC 2.7.2.1, 2.7.2.15
   Acetate + ATP <=> Acetyl-phosphate + ADP  (cytoplasm)
   Genes: Mbar_A1820

2. phosphotransacetylase, EC 2.3.1.8
   Acetyl-CoA + Phosphate <=> Acetyl-phosphate + Coenzyme-A  (cytoplasm)
   Genes: Mbar_A1821

3. carbon monoxide dehydrogenase acetyl CoA synthase
   Acetyl-CoA + 2 ferredoxin-oxidized-24Fe-4S + H2O + tetrahydrosarcinapterin <=> CO2 + Coenzyme-A + 2 ferredoxin-reduced-24Fe-4S + 2 H + N5-methyl-tetrahydrosarcinapterin  (cytoplasm)
   Genes: (Mbar_A0204 or Mbar_A0434) and (Mbar_A0203 or Mbar_A0433) and (Mbar_A0202 or Mbar_A0432) and (Mbar_A0200 or Mbar_A0430) and (Mbar_A0199 or Mbar_A0429) and (Mbar_A3525 or Mbar_A3717) and Mbar_A3526

4. Ech Hydrogenase
   2 ferredoxin-reduced-24Fe-4S [cytoplasm] + 4 H [cytoplasm] <=> 2 ferredoxin-oxidized-24Fe-4S [cytoplasm] + H2 [cytoplasm] + 2 H [extracellular]
   Genes: Mbar_A0152 and Mbar_A0151 and (Mbar_A0150 or Mbar_A2455) and Mbar_A0149 and Mbar_A0148 and Mbar_A0147

5. carbon monoxide dehydrogenase acetyl CoA synthase 2
   Carbon-monoxide + 2 ferredoxin-oxidized-24Fe-4S + H2O => CO2 + 2 ferredoxin-reduced-24Fe-4S + 2 H  (cytoplasm)
   Genes: (Mbar_A0204 or Mbar_A0434) and (Mbar_A0203 or Mbar_A0433) and (Mbar_A0202 or Mbar_A0432) and (Mbar_A0200 or Mbar_A0430) and (Mbar_A0199 or Mbar_A0429) and (Mbar_A3525 or Mbar_A3717) and Mbar_A3526

6. formylmethanofuran dehydrogenase b
   CO2 + 2 ferredoxin-reduced-24Fe-4S + H + methanofuran-b <=> 2 ferredoxin-oxidized-24Fe-4S + formylmethanofuran-b + H2O  (cytoplasm)
   Genes: Mbar_A1287 and Mbar_A1288 and Mbar_A1289 and Mbar_A1290 and Mbar_A1291 and Mbar_A1292 and Mbar_A2923 and (Mbar_A2922 or Mbar_A1763 or Mbar_A1560) and Mbar_A1762 and Mbar_A2588 and Mbar_A2921 and Mbar_A0795

7. formylmethanofuranH4SPT N formyltransferase b
   formylmethanofuran-b + tetrahydrosarcinapterin + H <=> formyltetrahydrosarcinapterin + methanofuran-b  (cytoplasm)
   Genes: Mbar_A0980

8. Methenyl H4SPt cyclohydrolase
   formyltetrahydrosarcinapterin + H <=> H2O + methenyl-tetrahydrosarcinapterin  (cytoplasm)
   Genes: Mbar_A2233

9. coenzyme F420 dependent N 5 N 10 methenyltetrahydrosarcinapterin dehydrogenase
   coenzyme-ferredoxin-420-2-reduced + methenyl-tetrahydrosarcinapterin <=> coenzyme-ferredoxin-420-2-oxidized + 2 H + N5-N10-methylene-5-6-7-8-tetrahydrosarcinapterin  (cytoplasm)
   Genes: Mbar_A1095

10. coenzyme F420 dependent N 5 N 10 methenyltetrahydrosarcinapterin reductase
   coenzyme-ferredoxin-420-2-reduced + N5-N10-methylene-5-6-7-8-tetrahydrosarcinapterin <=> coenzyme-ferredoxin-420-2-oxidized + H + N5-methyl-tetrahydrosarcinapterin  (cytoplasm)
   Genes: Mbar_A0254

11. F420 Reducing Hydrogenase
   coenzyme-ferredoxin-420-2-reduced <=> coenzyme-ferredoxin-420-2-oxidized + H2 + H  (cytoplasm)
   Genes: Mbar_A0452 and Mbar_A0449 and Mbar_A0451 and Mbar_A0450

12. Cytosolic Heterodisulphide reductase
   coenzyme-ferredoxin-420-2-oxidized + 4 ferredoxin-reduced-24Fe-4S + 5 H + heterodisulfide => coenzyme-b + coenzyme-m + coenzyme-ferredoxin-420-2-reduced + 4 ferredoxin-oxidized-24Fe-4S  (cytoplasm)
   Genes: (Mbar_A1952 or Mbar_A2589) and (Mbar_A1954 or Mbar_A0639) and (Mbar_A1953 or Mbar_A0640) and Mbar_A2588

13. Methyl coenzyme M reductase
   coenzyme-b + methylcoenzyme-m => methane + heterodisulfide  (cytoplasm)
   Genes: Mbar_A0893 and Mbar_A0894 and Mbar_A0895 and Mbar_A0896 and Mbar_A0897

14. Heterodisulphide reductase
   2 H [cytoplasm] + heterodisulfide [cytoplasm] + methanophenazine-reduced [cytoplasm] => coenzyme-b [cytoplasm] + coenzyme-m [cytoplasm] + 2 H [extracellular] + methanophenazine-oxidized [cytoplasm]
   Genes: Mbar_A1599 and Mbar_A1598

15. Methylthiol: coenzyme M methyltransferase
   coenzyme-b + coenzyme-m + Dimethyl-sulfide => methane + Methanethiol + heterodisulfide  (cytoplasm)
   Genes: Mbar_A3585 and Mbar_A3584

16. Co-methyl-Co-5-hydroxybenzimidazolylcob(I)amide: coenzyme M methyltransferase
   coenzyme-m + Co-Methyl-Co-5-hydroxybenzimidazolylcobamide => H + methylcoenzyme-m + 5-Hydroxybenzimidazolylcob(I)amide reduced coblat  (cytoplasm)
   Genes: (Mbar_A1054 or Mbar_A3639) or (Mbar_A0841 or Mbar_A1688) or (Mbar_A1258 or Mbar_A0410 or Mbar_A1713 or Mbar_A2073) or Mbar_A3585

17. Trimethylamine methyltransferase, EC 2.1.1.247, 2.1.1.250
   H + trimethylamine + 5-Hydroxybenzimidazolylcob(I)amide reduced coblat => dimethylamine + Co-Methyl-Co-5-hydroxybenzimidazolylcobamide  (cytoplasm)
   Genes: ((Mbar_A1054 or Mbar_A3639) and Mbar_A1502 and Mbar_A1503) or ((Mbar_A0841 or Mbar_A1688) and Mbar_A1502 and Mbar_A1503)

18. Dimethylamine methyltransferase, EC 2.1.1.247, 2.1.1.249
   dimethylamine + H + 5-Hydroxybenzimidazolylcob(I)amide reduced coblat => monomethylamine + Co-Methyl-Co-5-hydroxybenzimidazolylcobamide  (cytoplasm)
   Genes: (Mbar_A0841 or Mbar_A1688) and (Mbar_A1506 or Mbar_A3605) and (Mbar_A1501 or Mbar_A3604)

19. Methyl-H4SPT: coenzyme M methyltransferase
   H [cytoplasm] + N5-methyl-tetrahydrosarcinapterin [cytoplasm] + 2 Sodium [cytoplasm] + 5-Hydroxybenzimidazolylcob(I)amide reduced coblat [cytoplasm] <=> tetrahydrosarcinapterin [cytoplasm] + 2 Sodium [extracellular] + Co-Methyl-Co-5-hydroxybenzimidazolylcobamide [cytoplasm]
   Genes: (Mbar_A1258 or Mbar_A0410 or Mbar_A1713 or Mbar_A2073) and Mbar_A1259 and Mbar_A1260 and Mbar_A1261 and Mbar_A1262 and Mbar_A1257 and Mbar_A1256 and (Mbar_A1255 or Mbar_A2072)

20. N5,N10-methylene-5,6,7,8-tetrahydromethanopterin synthesis (formaldehyde)
   Formaldehyde + tetrahydrosarcinapterin => H2O + N5-N10-methylene-5-6-7-8-tetrahydrosarcinapterin  (cytoplasm)
   Genes: Mbar_A2060

21. Monomethylamine methyltransferase, EC 2.1.1.247, 2.1.1.248
   H + monomethylamine + 5-Hydroxybenzimidazolylcob(I)amide reduced coblat => Ammonium + Co-Methyl-Co-5-hydroxybenzimidazolylcobamide  (cytoplasm)
   Genes: (Mbar_A0841 or Mbar_A1688) and (Mbar_A0843 or Mbar_A0846 or Mbar_A3633) and (Mbar_A0842 or Mbar_A0845 or Mbar_A3634)

22. methanol:5-hydroxybenzimidazolylcobamide Co-methyltransferase, EC 2.1.1.246, 2.1.1.90
   H + Methanol + 5-Hydroxybenzimidazolylcob(I)amide reduced coblat => H2O + Co-Methyl-Co-5-hydroxybenzimidazolylcobamide  (cytoplasm)
   Genes: (Mbar_A0741 or Mbar_A1064 or Mbar_A3638) and (Mbar_A0740 or Mbar_A1063 or Mbar_A3637) and (Mbar_A1054 or Mbar_A3639)

23. F420 Deydrogenase
   coenzyme-ferredoxin-420-2-reduced [cytoplasm] + H [cytoplasm] + methanophenazine-oxidized [cytoplasm] => coenzyme-ferredoxin-420-2-oxidized [cytoplasm] + 2 H [extracellular] + methanophenazine-reduced [cytoplasm]
   Genes: Mbar_A3412 and Mbar_A3411 and Mbar_A3410 and Mbar_A3409 and Mbar_A0255 and Mbar_A3408 and Mbar_A3407 and (Mbar_A3406 and Mbar_A3405) and Mbar_A3404 and Mbar_A3403 and Mbar_A3402 and Mbar_A3401 and Mbar_A3400

24. F420 nonreducing Hydrogenase
   H2 [extracellular] + 2 H [cytoplasm] + methanophenazine-oxidized [cytoplasm] <=> 2 H [extracellular] + methanophenazine-reduced [cytoplasm]
   Genes: (Mbar_A1839 or Mbar_A1845) and (Mbar_A1841 or Mbar_A1847) and (Mbar_A1840 or Mbar_A1846)

25. ATP synthase four protons for one ATP, EC 3.6.3.14
   ADP [cytoplasm] + 4 H [extracellular] + Phosphate [cytoplasm] <=> ATP [cytoplasm] + H2O [cytoplasm] + 3 H [cytoplasm]
   Genes: Mbar_A0384 and Mbar_A0385 and Mbar_A0389 and (Mbar_A0391 or Mbar_A0379) and Mbar_A0386 and (Mbar_A0378 or Mbar_A0390) and Mbar_A0387 and Mbar_A0392 and Mbar_A0388

26. alcohol dehydrogenase (methanol)
   Methanol + Nicotinamide-adenine-dinucleotide-phosphate <=> Formaldehyde + H + Nicotinamide-adenine-dinucleotide-phosphate--reduced  (cytoplasm)
   Genes: Mbar_A0771

Subsystem: Methanogenesis